Pathway: Citrate cycle (TCA cycle) - Klebsiella michiganensis M1
KEGG pathway kom00020
Organism: Klebsiella michiganensis M1 (Prokaryotes > Bacteria > Enterobacteria > Klebsiella)
Genes are placed on KEGG's reference pathway by orthology. The organism may not use every step.
Class: Metabolism > Carbohydrate metabolism

The citrate cycle (TCA cycle, Krebs cycle) is an important aerobic pathway for the final steps of the oxidation of carbohydrates and fatty acids. The cycle starts with acetyl-CoA, the activated form of acetate, derived from glycolysis and pyruvate oxidation for carbohydrates and from beta oxidation of fatty acids. The two-carbon acetyl group in acetyl-CoA is transferred to the four-carbon compound of oxaloacetate to form the six-carbon compound of citrate. In a series of reactions two carbons in citrate are oxidized to CO2 and the reaction pathway supplies NADH for use in the oxidative phosphorylation and other metabolic processes. The pathway also supplies important precursor metabolites including 2-oxoglutarate. At the end of the cycle the remaining four-carbon part is transformed back to oxaloacetate. According to the genome sequence data, many organisms seem to lack genes for the full cycle, but contain genes for specific segments.

Citrate cycle (TCA cycle, Krebs cycle) (module M00009, complete in this genome)
Step 1: Acetyl-CoA + Oxaloacetate <=> Citrate. Citrate + CoA <=> Acetyl-CoA + H2O + Oxaloacetate (R00351, EC 2.3.3.1). Catalysed by citrate synthase: gltA (HR38_23340), gltA (HR38_13340).
Step 2: Citrate <=> Isocitrate. Citrate <=> cis-Aconitate + H2O (R01325, EC 4.2.1.3). Catalysed by aconitate hydratase: HR38_16705, HR38_09310; aconitate hydratase 2 / 2-methylisocitrate dehydratase: HR38_09805. Then: Isocitrate <=> cis-Aconitate + H2O (R01900, EC 4.2.1.3). Catalysed by aconitate hydratase: HR38_16705, HR38_09310; aconitate hydratase 2 / 2-methylisocitrate dehydratase: HR38_09805. Alternatively: Citrate <=> Isocitrate (R01324, EC 4.2.1.3). Catalysed by aconitate hydratase: HR38_16705, HR38_09310; aconitate hydratase 2 / 2-methylisocitrate dehydratase: HR38_09805.
Step 3: Isocitrate => 2-Oxoglutarate. Isocitrate + NADP+ <=> Oxalosuccinate + NADPH + H+ (R01899, EC 1.1.1.42). Catalysed by isocitrate dehydrogenase: HR38_16095. Then: Oxalosuccinate <=> 2-Oxoglutarate + CO2 (R00268, EC 1.1.1.42). Catalysed by isocitrate dehydrogenase: HR38_16095. Alternatively: Isocitrate + NADP+ <=> 2-Oxoglutarate + CO2 + NADPH + H+ (R00267, EC 1.1.1.42). Catalysed by isocitrate dehydrogenase: HR38_16095.
Step 4: 2-Oxoglutarate + Enzyme N6-(lipoyl)lysine => [Dihydrolipoyllysine-residue succinyltransferase] S-succinyldihydrolipoyllysine. 2-Oxoglutarate + Thiamin diphosphate <=> 3-Carboxy-1-hydroxypropyl-ThPP + CO2 (R00621, EC 1.2.4.2). Catalysed by 2-oxoglutarate dehydrogenase E1 component: HR38_13365. Then: 3-Carboxy-1-hydroxypropyl-ThPP + Enzyme N6-(lipoyl)lysine <=> [Dihydrolipoyllysine-residue succinyltransferase] S-succinyldihydrolipoyllysine + Thiamin diphosphate (R03316, EC 1.2.4.2). Catalysed by 2-oxoglutarate dehydrogenase E1 component: HR38_13365. Alternatively: 2-Oxoglutarate + Enzyme N6-(lipoyl)lysine <=> [Dihydrolipoyllysine-residue succinyltransferase] S-succinyldihydrolipoyllysine + CO2 (R01700, EC 1.2.4.2). Catalysed by 2-oxoglutarate dehydrogenase E1 component: HR38_13365.
Step 5: [Dihydrolipoyllysine-residue succinyltransferase] S-succinyldihydrolipoyllysine <=> Succinyl-CoA + Enzyme N6-(dihydrolipoyl)lysine. Succinyl-CoA + Enzyme N6-(dihydrolipoyl)lysine <=> CoA + [Dihydrolipoyllysine-residue succinyltransferase] S-succinyldihydrolipoyllysine (R02570, EC 2.3.1.61). Catalysed by 2-oxoglutarate dehydrogenase E2 component (dihydrolipoamide succinyltransferase): HR38_13370.
Step 6: Enzyme N6-(dihydrolipoyl)lysine <=> Enzyme N6-(lipoyl)lysine. Enzyme N6-(dihydrolipoyl)lysine + NAD+ <=> Enzyme N6-(lipoyl)lysine + NADH + H+ (R07618, EC 1.8.1.4). Catalysed by dihydrolipoyl dehydrogenase: HR38_09785, HR38_18775.
Step 7: Succinyl-CoA <=> Succinate. ATP + Succinate + CoA <=> ADP + Orthophosphate + Succinyl-CoA (R00405, EC 6.2.1.5). Catalysed by succinyl-CoA synthetase alpha subunit: HR38_13380; succinyl-CoA synthetase beta subunit: sucC (HR38_13375).
Step 8: Succinate <=> Fumarate. Quinone + Succinate <=> Hydroquinone + Fumarate (R02164, EC 1.3.5.1). Catalysed by succinate dehydrogenase flavoprotein subunit: sdhA (HR38_13355); succinate dehydrogenase iron-sulfur subunit: sdhB (HR38_13360); succinate dehydrogenase cytochrome b subunit: sdhC (HR38_13345); succinate dehydrogenase membrane anchor subunit: sdhD (HR38_13350); succinate dehydrogenase flavoprotein subunit: HR38_07470; succinate dehydrogenase iron-sulfur subunit: HR38_07465; succinate dehydrogenase subunit C: HR38_07460; succinate dehydrogenase subunit D: HR38_07455.
Step 9: Fumarate <=> (S)-Malate. (S)-Malate <=> Fumarate + H2O (R01082, EC 4.2.1.2). Catalysed by fumarate hydratase D: HR38_21040; fumarate hydratase, class I: HR38_20035, HR38_20200, HR38_13415; fumarate hydratase, class II: fumC (HR38_20195).
Step 10: (S)-Malate => Oxaloacetate. (S)-Malate + NAD+ <=> Oxaloacetate + NADH + H+ (R00342, EC 1.1.1.37). Catalysed by malate dehydrogenase: HR38_02545. Alternatively: (S)-Malate + Quinone <=> Oxaloacetate + Hydroquinone (R00361, EC 1.1.5.4). Catalysed by malate dehydrogenase (quinone): HR38_24200, HR38_19985.

Pyruvate oxidation, pyruvate => acetyl-CoA (module M00307, complete in this genome)
Step 1: Pyruvate + Thiamin diphosphate => 2-(alpha-Hydroxyethyl)thiamine diphosphate. Pyruvate + Thiamin diphosphate <=> 2-(alpha-Hydroxyethyl)thiamine diphosphate + CO2 (R00014, EC 1.2.4.1). Catalysed by pyruvate dehydrogenase E1 component: aceE (HR38_09775).
Step 2: 2-(alpha-Hydroxyethyl)thiamine diphosphate + Enzyme N6-(lipoyl)lysine <=> [Dihydrolipoyllysine-residue acetyltransferase] S-acetyldihydrolipoyllysine + Thiamin diphosphate (R03270, EC 1.2.4.1). Catalysed by pyruvate dehydrogenase E1 component: aceE.
Step 3: [Dihydrolipoyllysine-residue acetyltransferase] S-acetyldihydrolipoyllysine <=> Acetyl-CoA + Enzyme N6-(dihydrolipoyl)lysine. Acetyl-CoA + Enzyme N6-(dihydrolipoyl)lysine <=> CoA + [Dihydrolipoyllysine-residue acetyltransferase] S-acetyldihydrolipoyllysine (R02569, EC 2.3.1.12). Catalysed by pyruvate dehydrogenase E2 component (dihydrolipoyllysine-residue acetyltransferase): aceF (HR38_09780), HR38_18780.
- Alternative to steps 1-3: Pyruvate => Acetyl-CoA. Pyruvate + CoA + NAD+ <=> Acetyl-CoA + CO2 + NADH + H+ (R00209, EC 1.2.1.104). Catalysed by pyruvate dehydrogenase E1 component: aceE; dihydrolipoyl dehydrogenase: HR38_09785, HR38_18775; pyruvate dehydrogenase E2 component (dihydrolipoyllysine-residue acetyltransferase): aceF, HR38_18780. Alternatively: 2 Reduced ferredoxin + Acetyl-CoA + CO2 + 2 H+ <=> 2 Oxidized ferredoxin + Pyruvate + CoA (R01196, EC 1.2.7.1). Catalysed by pyruvate-ferredoxin/flavodoxin oxidoreductase: HR38_17425, HR38_23000. Alternatively: Pyruvate + CoA + Oxidized flavodoxin <=> Acetyl-CoA + CO2 + Reduced flavodoxin (R10866, EC 1.2.8.1). Catalysed by pyruvate-ferredoxin/flavodoxin oxidoreductase: HR38_17425, HR38_23000.
Step 4: Enzyme N6-(dihydrolipoyl)lysine <=> Enzyme N6-(lipoyl)lysine. Reaction R07618 (HR38_09785, HR38_18775), as in step 6 of module M00009.

Further reactions
- Oxaloacetate => Phosphoenolpyruvate. ATP + Oxaloacetate <=> ADP + Phosphoenolpyruvate + CO2 (R00341, EC 4.1.1.49). Catalysed by phosphoenolpyruvate carboxykinase (ATP): HR38_21670, HR38_03240.

Compounds on the reference map, across all species
Pyruvate; Acetyl-CoA; 2-Oxoglutarate; Oxaloacetate; Succinate; Thiamin diphosphate; Phosphoenolpyruvate; Succinyl-CoA; Fumarate; (S)-Malate; Citrate; Isocitrate; cis-Aconitate; 2-(alpha-Hydroxyethyl)thiamine diphosphate; Oxalosuccinate; 3-Carboxy-1-hydroxypropyl-ThPP; Enzyme N6-(lipoyl)lysine; Enzyme N6-(dihydrolipoyl)lysine; [Dihydrolipoyllysine-residue succinyltransferase] S-succinyldihydrolipoyllysine; [Dihydrolipoyllysine-residue acetyltransferase] S-acetyldihydrolipoyllysine

Modules complete in this genome
- Citrate cycle, first carbon oxidation, oxaloacetate => 2-oxoglutarate (M00010)
- Citrate cycle, second carbon oxidation, 2-oxoglutarate => oxaloacetate (M00011)
- Gluconeogenesis, oxaloacetate => fructose-6P (M00003)
- Citrate cycle (TCA cycle, Krebs cycle) (M00009)
- Pyruvate oxidation, pyruvate => acetyl-CoA (M00307)

Related pathways
- Glycolysis / Gluconeogenesis; Ascorbate and aldarate metabolism; Fatty acid biosynthesis; Fatty acid degradation; Oxidative phosphorylation; Arginine biosynthesis; Alanine, aspartate and glutamate metabolism; Valine, leucine and isoleucine degradation; Tyrosine metabolism; D-Amino acid metabolism; Glyoxylate and dicarboxylate metabolism
